One subsystem of AGORA2 Klebsiella pneumoniae 342, a genome-scale metabolic model of Klebsiella pneumoniae 342, version 2.01: 18 reactions and 24 genes.
Reactions are grouped by the subsystem they have in other AGORA2 strains.

1. ATP:2-deoxy-5-hydroxymethylcytidine-5-diphosphate phosphotransferase
   2-Deoxy-5-hydroxymethylcytidine-5-diphosphate + ATP <-> 2-Deoxy-5-hydroxymethylcytidine-5-triphosphate + ADP  (cytoplasm)
   Genes: WP_004144312.1

2. Cytosine Deaminase, EC 3.5.4.1
   cytosine + H2O + H+ -> Ammonium + uracil  (cytoplasm)
   Genes: KPK_RS18705 or WP_008805604.1 or KPK_RS10980 or WP_012540421.1 or KPK_RS01795

3. Pyrimidine-Nucleoside Phosphorylase (Uracil), EC 2.4.2.2, 2.4.2.3
   phosphate + Uridine <-> alpha-D-Ribose 1-phosphate + uracil  (cytoplasm)
   Genes: WP_002883419.1 or KPK_RS25370

4. dCTP aminohydrolase (dUMP-forming)
   dCTP + 2 H2O -> dUMP + Ammonium + Diphosphate  (cytoplasm)
   Genes: KPK_RS07640 or WP_012541034.1

5. 5-Nucleotidase (dUMP), EC 3.1.3.5, 3.1.3.89
   dUMP + H2O -> Deoxyuridine + phosphate  (cytoplasm)
   Genes: KPK_RS20010 or KPK_RS04915

6. Dihydropyrimidinase (5, 6-Dihydrouracil), EC 3.5.2.2
   5,6-dihydrouracil + H2O -> N-carbamoyl-beta-alaninate + H+  (cytoplasm)
   Genes: KPK_RS13280 or KPK_RS13365

7. B-Ureidopropionase, EC 3.5.1.6
   N-carbamoyl-beta-alaninate + H2O + 2 H+ -> beta-alanine + CO2 + Ammonium  (cytoplasm)
   Genes: KPK_RS19050

8. Dihydropyrimidinase (Dihydrothymine), EC 3.5.2.2
   5,6-dihydrothymine + H2O -> 3-Ureidoisobutyrate + H+  (cytoplasm)
   Genes: KPK_RS13280 or KPK_RS13365

9. Beta-Ureidopropionase (D-3-Amino-Isobutanoate Forming)
   3-Ureidoisobutyrate + H2O + 2 H+ -> D-3-Amino-isobutanoate + CO2 + Ammonium  (cytoplasm)
   Genes: KPK_RS19050

10. DUTP Diphosphatase, EC 3.6.1.-, 3.6.1.23, 3.6.1.9
   dUTP + H2O -> dUMP + H+ + Diphosphate  (cytoplasm)
   Genes: WP_012540306.1 or KPK_RS00560 or KPK_RS03200 or WP_008806529.1 or WP_008806125.1 or WP_012542354.1

11. 5-Methylcytosine aminohydrolase, EC 3.5.4.1
   5-Methylcytosine + H2O + H+ -> Ammonium + Thymine  (cytoplasm)
   Genes: WP_008805604.1 or KPK_RS10980 or WP_012540421.1 or KPK_RS01795 or KPK_RS18705

12. Thymidine Phosphorylase, EC 2.4.2.2, 2.4.2.4
   phosphate + Thymidine <-> 2-Deoxy-D-ribose 1-phosphate + Thymine  (cytoplasm)
   Genes: WP_049163143.1 or KPK_RS22645

13. 5-Nucleotidase (UMP), EC 3.1.3.5
   H2O + UMP -> phosphate + Uridine  (cytoplasm)
   Genes: KPK_RS20010

14. 5-Nucleotidase (dCMP), EC 3.1.3.5, 3.1.3.89
   dCMP + H2O -> Deoxycytidine + phosphate  (cytoplasm)
   Genes: KPK_RS20010

15. Deoxycytidine Deaminase, EC 3.5.4.5
   Deoxycytidine + H2O + H+ -> Deoxyuridine + Ammonium  (cytoplasm)
   Genes: KPK_RS07640 or WP_012541034.1 or KPK_RS19895

16. 5-Nucleotidase (CMP), EC 3.1.3.5, 3.1.3.91
   CMP + H2O -> Cytidine + phosphate  (cytoplasm)
   Genes: KPK_RS20010

17. Cytidine Deaminase, EC 3.5.4.5
   Cytidine + H2O + H+ -> Ammonium + Uridine  (cytoplasm)
   Genes: WP_012541034.1 or KPK_RS07640 or KPK_RS19895

18. 5-Nucleotidase (dTMP), EC 3.1.3.35, 3.1.3.5, 3.1.3.89
   dTMP + H2O -> phosphate + Thymidine  (cytoplasm)
   Genes: KPK_RS20010

Subsystem: Pyrimidine catabolism